P3_C8 (Mvgnu/glyclact): Threonine and Lysine Metabolism
Organism: an organism or community that the file does not name
16 reactions and 24 genes.
The model file names no subsystems; reactions are grouped by the subsystem or pathway that their identifiers have in BiGG, VMH, KEGG or MetaCyc, so a group may be only a fragment of its pathway.

reaction | equation | compartment | EC | gene rule | PMID
Aspartate kinase | L-Aspartate + ATP <-> 4-Phospho-L-aspartate + ADP | cytosol | 2.7.2.4 | BCBOFKEN_00639 or BCBOFKEN_00982 | -
Aspartate-semialdehyde dehydrogenase | L-Aspartate 4-semialdehyde + NADP+ + Phosphate <-> 4-Phospho-L-aspartate + H+ + NADPH | cytosol | 1.2.1.11 | BCBOFKEN_00638 or BCBOFKEN_02140 | -
L-allo-threonine dehydrogenase | L-Allo-threonine + NADP+ <-> L-2-Amino-3-oxobutanoate + H+ + NADPH | cytosol | 1.1.1.381 | BCBOFKEN_00238 | -
Homoserine dehydrogenase (NADPH) | L-Homoserine + NADP+ <-> L-Aspartate 4-semialdehyde + H+ + NADPH | cytosol | 1.1.1.3 | BCBOFKEN_01944 or BCBOFKEN_03202 | -
Dihydrodipicolinate synthase | L-Aspartate 4-semialdehyde + Pyruvate -> 2,3-Dihydrodipicolinate + 2 H2O + H+ | cytosol | - | BCBOFKEN_00640 or BCBOFKEN_02974 | -
Dihydrodipicolinate reductase (NADPH) | 2,3-Dihydrodipicolinate + H+ + NADPH -> NADP+ + 2,3,4,5-Tetrahydrodipicolinate | cytosol | 1.3.1.26 | BCBOFKEN_01208 | -
Tetrahydrodipicolinate succinylase | H2O + Succinyl-CoA + 2,3,4,5-Tetrahydrodipicolinate -> CoA + N-Succinyl-2-L-amino-6-oxoheptanedioate | cytosol | 2.3.1.117 | - | -
Succinyldiaminopimelate transaminase | 2-Oxoglutarate + N-Succinyl-LL-2,6-diaminoheptanedioate <-> L-Glutamate + N-Succinyl-2-L-amino-6-oxoheptanedioate | cytosol | 2.6.1.17 | BCBOFKEN_01368 or BCBOFKEN_03042 | -
Homoserine kinase | ATP + L-Homoserine -> ADP + H+ + O-Phospho-L-homoserine | cytosol | 2.7.1.39 | BCBOFKEN_00842 | -
Threonine synthase | H2O + O-Phospho-L-homoserine -> Phosphate + L-Threonine | cytosol | 4.2.3.1 | BCBOFKEN_00843 | -
Succinyl-diaminopimelate desuccinylase | H2O + N-Succinyl-LL-2,6-diaminoheptanedioate -> LL-2,6-Diaminoheptanedioate + Succinate | cytosol | 3.5.1.18 | BCBOFKEN_00225 or BCBOFKEN_02250 or BCBOFKEN_03913 | -
Diaminopimelate epimerase | LL-2,6-Diaminoheptanedioate <-> Meso-2,6-Diaminoheptanedioate | cytosol | 5.1.1.7 | BCBOFKEN_01754 or BCBOFKEN_02411 | -
Diaminopimelate decarboxylase | Meso-2,6-Diaminoheptanedioate + H+ -> CO2 + L-Lysine | cytosol | 4.1.1.20 | BCBOFKEN_05692 | -
Lysine 2,3-aminomutase | L-Lysine <-> (3S)-3,6-Diaminohexanoate | cytosol | 5.4.3.2 | BCBOFKEN_02247 | -
Lysine decarboxylase | H+ + L-Lysine -> 1,5-Diaminopentane + CO2 | cytosol | 4.1.1.18 | BCBOFKEN_02525 or BCBOFKEN_05035 or BCBOFKEN_05583 | -
L-allo-Threonine Aldolase | L-Allo-threonine -> Acetaldehyde + Glycine | cytosol | - | - | -

Genes: BCBOFKEN_00638, BCBOFKEN_02140, BCBOFKEN_00639, BCBOFKEN_00982, BCBOFKEN_00238, BCBOFKEN_05692, BCBOFKEN_01754, BCBOFKEN_02411, BCBOFKEN_01208, BCBOFKEN_00640, BCBOFKEN_02974, BCBOFKEN_01944, BCBOFKEN_03202, BCBOFKEN_00842, BCBOFKEN_02247, BCBOFKEN_02525, BCBOFKEN_05035, BCBOFKEN_05583, BCBOFKEN_00225, BCBOFKEN_02250, BCBOFKEN_03913, BCBOFKEN_01368, BCBOFKEN_03042, BCBOFKEN_00843